Galactose metabolism in an organism or community that the file does not name
Subsystem of SRR9274663.asm1 (Gibbons-Lab/2021_microbiome_course_data), a genome-scale metabolic model of an organism or community that the file does not name. It holds 6 reactions and 4 genes.
The model file names no subsystems; reactions are grouped by the subsystem or pathway that their identifiers have in BiGG, VMH, KEGG or MetaCyc, so a group may be only a fragment of its pathway.

- D-Galactose 6-phosphate <-> D-Tagatose 6-phosphate in the cytosol. Galactose-6-phosphate isomerase, no gene assigned. MetaNetX MNXR99928.
- CTP + D-Tagatose 6-phosphate -> CDP + H+ + D-Tagatose 1,6-biphosphate in the cytosol. CT6PT, encoded by k141_33_258.
- D-Tagatose 6-phosphate + UTP -> H+ + D-Tagatose 1,6-biphosphate + UDP in the cytosol. UT6PT, encoded by k141_33_258.
- Beta D-Galactose -> D-Galactose in the cytosol. Aldose 1-epimerase (galactose) (EC 5.1.3.3), encoded by k141_10_16 or k141_41_183. Rhea 28675, 28676; MetaNetX MNXR99987.
- Alpha-D-Galactose 1-phosphate + H+ + UTP <-> Diphosphate + UDPgalactose in the cytosol. Galactose 1 phosphate uridylyltransferase (EC 2.7.7.10, 2.7.7.64), no gene assigned. Rhea 14209, 14210; KEGG R00502; MetaNetX MNXR100014.
- H2O + Raffinose -> D-Galactose + Sucrose in the cytosol. Raffinose galactohydrolase (EC 3.2.1.22), encoded by k141_41_89. KEGG R01103, R06070; MetaNetX MNXR103419.